D-Glutamine and D-glutamate metabolism in Escherichia coli O85:H1
Subsystem of Escherichia_coli_O85:H1_strain_03-3638_SEED_model (emmamglass/reconstructor), a genome-scale metabolic model of Escherichia coli O85:H1. It holds 4 reactions and 3 genes.
The model file names no subsystems; reactions are grouped by the subsystem or pathway that their identifiers have in BiGG, VMH, KEGG or MetaCyc, so a group may be only a fragment of its pathway.

1. glutamate racemase (rxn00193_c0), EC 5.1.1.3
   L-Glutamate <-> D-Glutamate  (cytosol_0)
   Genes: fig|2848143.3.peg.2656 or fig|2848143.3.peg.2839

2. D glutamate hydro lyase cyclizing 5 oxo D proline forming (rxn01157_c0), EC 4.2.1.48
   D-Glutamate <-> H2O + 5-Oxo-D-proline  (cytosol_0)
   Genes: fig|2848143.3.peg.4214

3. UDP-N-acetylmuramoyl-L-alanine:D-glutamate ligase(ADP-forming) (rxn02008_c0), EC 6.3.2.9
   D-Glutamate + ATP + UDP-N-acetylmuramoyl-L-alanine -> Phosphate + UDP-N-acetylmuramoyl-L-alanyl-D-glutamate + ADP + H+  (cytosol_0)
   Genes: unknown gene

4. UDP-N-acetylmuramate:L-alanine ligase (ADP-forming) (rxn02286_c0), EC 6.3.2.8
   ATP + L-Alanine + UDP-MurNAc -> UDP-N-acetylmuramoyl-L-alanine + H+ + Phosphate + ADP  (cytosol_0)
   Genes: unknown gene